Cardiolipin Biosynthesis CL(16:0/16:0/21:0/21:0) (SMP0301463)

Organism: Mus musculus
Category: Metabolite Pathway / Metabolic

Description:
Cardiolipin (CL) is an important component of the inner mitochondrial membrane where it constitutes about 20% of the total lipid composition. It is essential for the optimal function of numerous enzymes that are involved in mitochondrial energy metabolism (Wikipedia). Cardiolipin biosynthesis occurs mainly in the mitochondria, but there also exists an alternative synthesis route for CDP-diacylglycerol that takes place in the endoplasmic reticulum. This second route may supplement this pathway. All membrane-localized enzymes are coloured dark green in the image. First, dihydroxyacetone phosphate (or glycerone phosphate) from glycolysis is used by the cytosolic enzyme glycerol-3-phosphate dehydrogenase [NAD(+)] to synthesize sn-glycerol 3-phosphate. Second, the mitochondrial outer membrane enzyme glycerol-3-phosphate acyltransferase esterifies an acyl-group to the sn-1 position of sn-glycerol 3-phosphate to form 1-acyl-sn-glycerol 3-phosphate (lysophosphatidic acid or LPA). Third, the enzyme 1-acyl-sn-glycerol-3-phosphate acyltransferase converts LPA into phosphatidic acid (PA or 1,2-diacyl-sn-glycerol 3-phosphate) by esterifying an acyl-group to the sn-2 position of the glycerol backbone. PA is then transferred to the inner mitochondrial membrane to continue cardiolipin synthesis. Fourth, magnesium-dependent phosphatidate cytidylyltransferase catalyzes the conversion of PA into CDP-diacylglycerol. Fifth, CDP-diacylglycerol--glycerol-3-phosphate 3-phosphatidyltransferase synthesizes phosphatidylglycerophosphate (PGP). Sixth, phosphatidylglycerophosphatase and protein-tyrosine phosphatase dephosphorylates PGP to form phosphatidylglycerol (PG). Last, cardiolipin synthase catalyzes the synthesis of cardiolipin by transferring a phosphatidyl group from a second CDP-diacylglycerol to PG. It requires a divalent metal cation cofactor.

References:
PMID 3027100, PMID 3755721, PMID 3015943, PMID 1721057, PMID 16682971, PMID 16141072